Cysteine and methionine metabolism in Fructilactobacillus fructivorans
Subsystem of Lactobacillus fructivorans KCTC 3543 (Tjmoutinho/Lactobacillus), a genome-scale metabolic model of Fructilactobacillus fructivorans. It holds 5 reactions and 5 genes.
The model file names no subsystems; reactions are grouped by the subsystem or pathway that their identifiers have in BiGG, VMH, KEGG or MetaCyc, so a group may be only a fragment of its pathway.

- H2O + 5-Methylthioadenosine <=> Adenine + 5-Methylthio-D-ribose in the cytosol. Methylthioadenosine methylthioribohydrolase (EC 3.2.2.16, 3.2.2.9), encoded by 941770_._3_._peg_._35 and 941770_._3_._peg_._35.
- H2O + S-Adenosyl-homocysteine <=> Adenine + S-Ribosylhomocysteine in the cytosol. S-Adenosyl-L-homocysteine homocysteinylribohydrolase (EC 3.2.2.9), encoded by 941770_._3_._peg_._35 and 941770_._3_._peg_._35.
- H2O + L-Cysteine => NH3 + Pyruvate + H+ + H2S in the cytosol. L-Cysteine hydrogen-sulfide-lyase (deaminating; pyruvate-forming) (EC 4.1.99.1, 4.4.1.1, 4.4.1.28), encoded by 941770_._3_._peg_._688.
- H2O + ATP + L-Methionine => Phosphate + PPi + S-Adenosyl-L-methionine + H+ in the cytosol. ATP:L-methionine S-adenosyltransferase (EC 2.5.1.6), encoded by 941770_._3_._peg_._400.
- NAD + 3-Mercaptolactate <=> NADH + H+ + Mercaptopyruvate in the cytosol. 3-Mercaptolactate:NAD+ oxidoreductase (EC 1.1.1.27), encoded by 941770_._3_._peg_._1191 or 941770_._3_._peg_._689.

Genes: 941770_._3_._peg_._35, 941770_._3_._peg_._688, 941770_._3_._peg_._400, 941770_._3_._peg_._1191, 941770_._3_._peg_._689